One subsystem of AGORA2 Cutibacterium acnes HL001PA1, a genome-scale metabolic model of Cutibacterium acnes HL001PA1, version 2.01: 18 reactions and 18 genes.

1. S-Adenosyl-L-methionine:zymosterol C-methyltransferase
   S-Adenosyl-L-methionine + zymosterol <-> S-Adenosyl-L-homocysteine + Fecosterol + H+  (cytosol)
   Genes: HMPREF9603_RS09770 or WP_002547007.1

2. S-Adenosyl-L-methionine: Cycloartenol Methyltransferase
   S-Adenosyl-L-methionine + Cycloartenol <-> 24-Methylenecycloartanol + S-Adenosyl-L-homocysteine + H+  (cytosol)
   Genes: HMPREF9603_RS09770 or WP_002547007.1

3. Deoxylimonate A-ring-lactonohydrolase
   Deoxylimonate + H2O <-> Deoxylimononic acid D-ring-lactone + H+  (cytosol)
   Genes: WP_002514573.1 or HMPREF9603_RS08405 or WP_002522042.1 or HMPREF9603_RS03620 or WP_002547112.1

4. Gamma-Coniceine reductase
   gamma-Coniceine + NADPH <-> Coniine + NADP+  (cytosol)
   Genes: WP_002521942.1

5. hydroxycinnamoyl-CoA:anthocyanidin 3,5-diglucoside 5-O-glucoside-6-O-hydroxycinnamoyltransferase
   Caffeoyl-CoA + Pelargonidin 3,5-di-beta-D-glucoside <-> CoA + H+ + Pelargonidin 3-glucoside 5-caffeoylglucoside  (cytosol)
   Genes: HMPREF9603_RS00505 or HMPREF9603_RS04935

6. hydroxycinnamoyl-CoA:anthocyanidin 3,5-diglucoside 5-O-glucoside-6-O-hydroxycinnamoyltransferase
   Caffeoyl-CoA + Delphinidin 3,5-diglucoside <-> CoA + Delphinidin 3-glucoside 5-caffoyl-glucoside + H+  (cytosol)
   Genes: HMPREF9603_RS04935 or HMPREF9603_RS00505

7. hydroxycinnamoyl-CoA:anthocyanidin 3,5-diglucoside 5-O-glucoside-6-O-hydroxycinnamoyltransferase
   4-coumaroyl-CoA(4-) + Pelargonidin 3,5-di-beta-D-glucoside <-> Pelargonidin 3-O-beta-D-glucoside 5-O-(6-coumaroyl-beta-D-glucoside) + CoA  (cytosol)
   Genes: HMPREF9603_RS00505 or HMPREF9603_RS04935

8. hydroxycinnamoyl-CoA:anthocyanidin 3,5-diglucoside 5-O-glucoside-6-O-hydroxycinnamoyltransferase
   4-coumaroyl-CoA(4-) + Delphinidin 3,5-diglucoside <-> Delphinidin 3-O-beta-D-glucoside 5-O-(6-coumaroyl-beta-D-glucoside) + CoA  (cytosol)
   Genes: HMPREF9603_RS04935 or HMPREF9603_RS00505

9. hydroxycinnamoyl-CoA:anthocyanidin 3,5-diglucoside 5-O-glucoside-6-O-hydroxycinnamoyltransferase
   Caffeoyl-CoA + Cyanin <-> Cyanidin 3-glucoside 5-caffeoylglucoside + CoA + H+  (cytosol)
   Genes: HMPREF9603_RS00505 or HMPREF9603_RS04935

10. hydroxycinnamoyl-CoA:anthocyanidin 3,5-diglucoside 5-O-glucoside-6-O-hydroxycinnamoyltransferase
   4-coumaroyl-CoA(4-) + Cyanin <-> Cyanidin 3-O-beta-D-glucoside 5-O-(6-coumaroyl-beta-D-glucoside) + CoA  (cytosol)
   Genes: HMPREF9603_RS04935 or HMPREF9603_RS00505

11. 2-hydroxy-2,3-dihydrodaidzein:NADP+ 2-oxidoreductase
   2-Hydroxydihydrodaidzein + NADP+ <-> 2-Hydroxydaidzein + H+ + NADPH  (cytosol)
   Genes: WP_002547533.1

12. Malonyl-CoA:anthranilate N-malonyltransferase
   anthranilate + Malonyl-CoA <-> CoA + N-Malonylanthranilate  (cytosol)
   Genes: HMPREF9603_RS03745 or WP_002514071.1

13. (R)-mandelate:NAD+ 2-oxidoreductase
   NAD+ + (R)-Mandelate <-> Benzoylformate + H+ + NADH  (cytosol)
   Genes: WP_002531683.1 or HMPREF9603_RS01545

14. (R)-(+)-Citronellal:NAD+ Oxidoreductase
   H2O + NAD+ + (R)-(+)-Citronellal <-> Citronellate + 2 H+ + NADH  (cytosol)
   Genes: HMPREF9603_RS01545 or WP_002531683.1

15. (S)-(-)-Citronellal:NAD+ Oxidoreductase
   H2O + NAD+ + (S)-3,7-Dimethyloct-6-enal <-> Citronellate + 2 H+ + NADH  (cytosol)
   Genes: WP_002531683.1 or HMPREF9603_RS01545

16. UDPglucose:gibberellin 2-O-beta-D-glucosyltransferase
   Gibberellin 3 + UDPglucose <-> Gibberellin 2-O-beta-D-glucoside + H+ + UDP  (cytosol)
   Genes: WP_002513603.1

17. violaxanthin-neoxanthin isomerase (epoxide-opening)
   Violaxanthin <-> Neoxanthin  (cytosol)
   Genes: WP_002512973.1 or HMPREF9603_RS01330

18. violaxanthin-neoxanthin isomerase (epoxide-opening)
   9-cis-Neoxanthin <-> 9-cis-Violaxanthin  (cytosol)
   Genes: WP_002512973.1 or HMPREF9603_RS01330

Genes: HMPREF9603_RS09770, WP_002547007.1, WP_002514573.1, HMPREF9603_RS08405, WP_002522042.1, HMPREF9603_RS03620, WP_002547112.1, WP_002521942.1, HMPREF9603_RS00505, HMPREF9603_RS04935, WP_002547533.1, HMPREF9603_RS03745, WP_002514071.1, WP_002531683.1, HMPREF9603_RS01545, WP_002513603.1, WP_002512973.1, HMPREF9603_RS01330

Subsystem: Flavonoid, isoflavonoid, and polyphenol metabolism